Aminobenzoate degradation in Xanthobacter autotrophicus (strain ATCC BAA-1158 / Py2)
Subsystem of Path2Models BMID000000140481, a genome-scale metabolic model of Xanthobacter autotrophicus (strain ATCC BAA-1158 / Py2). It holds 8 reactions and 23 genes.
The model assigns no subsystems; reactions are grouped by the KEGG pathway of their KEGG reaction, so a group may be only a fragment of its pathway. Arrows are two-way because the pipeline did not curate directions.

1. (S)-3-Hydroxybutanoyl-CoA hydro-lyase, EC 4.2.1.-, 4.2.1.116, 4.2.1.17, 4.2.1.55
   H2O + crotonoyl-CoA(4-) <-> (S)-3-hydroxybutanoyl-CoA(4-)  (intracellular)
   Genes: Xaut_1700 or Xaut_3308 or Xaut_4296 or MetaCyc_GHS6_908_MONOMER or MetaCyc_GHS6_912_MONOMER or MetaCyc_GHS6_918_MONOMER or MetaCyc_GHS6_1415_MONOMER or MetaCyc_GHS6_1715_MONOMER or MetaCyc_GHS6_1873_MONOMER or MetaCyc_GHS6_2511_MONOMER or MetaCyc_GHS6_2963_MONOMER or MetaCyc_GHS6_3340_MONOMER or MetaCyc_GHS6_3384_MONOMER or MetaCyc_GHS6_4350_MONOMER or MetaCyc_GHS6_4396_MONOMER

2. 2,3-dihydroxybenzoate carboxy-lyase, EC 4.1.1.46
   H(+) + 2,3-dihydroxybenzoate <-> CO(2) + catechol  (intracellular)
   Genes: Xaut_2054

3. Anthranilate,NADH:oxygen oxidoreductase (1,2-hydroxylating, deaminating, decarboxylating), EC 1.14.12.1
   3 H(+) + NADH(2-) + anthranilate + dioxygen <-> CO(2) + NH4(+) + catechol + NAD(+)  (intracellular)
   Genes: Xaut_2616

4. Anthranilate,NADPH:oxygen oxidoreductase (1,2-hydroxylating, deaminating, decarboxylating), EC 1.14.12.1
   3 H(+) + anthranilate + dioxygen + NADPH <-> CO(2) + NH4(+) + catechol + NADP(+)  (intracellular)
   Genes: Xaut_2616

5. phenol,NADPH:oxogen oxidoreductase (2-hydroxylating), EC 1.14.13.7
   H(+) + phenol + dioxygen + NADPH <-> catechol + H2O + NADP(+)  (intracellular)
   Genes: MetaCyc_GHS6_4916_MONOMER or MetaCyc_GHS6_4920_MONOMER

6. Nitrile aminohydrolase, EC 3.5.5.1, 3.5.5.5, 3.5.5.7
   2 H2O + benzonitrile <-> NH4(+) + benzoate  (intracellular)
   Genes: Xaut_1567

7. Benzoyl phosphate phosphohydrolase, EC 3.6.1.7
   H2O + Benzoyl phosphate <-> 2 H(+) + benzoate + phosphate  (intracellular)
   Genes: Xaut_3795

8. Acylamide aminohydrolase, EC 3.5.1.13, 3.5.1.4, 3.5.5.1
   H2O + benzamide <-> NH4(+) + benzoate  (intracellular)
   Genes: Xaut_1052 or Xaut_4057